Polycyclic aromatic hydrocarbon degradation in Bacillus cereus (strain Q1)
Subsystem of Path2Models BMID000000140818, a genome-scale metabolic model of Bacillus cereus (strain Q1). It holds 5 reactions and 3 genes.
The model assigns no subsystems; reactions are grouped by the KEGG pathway of their KEGG reaction, so a group may be only a fragment of its pathway. Arrows are two-way because the pipeline did not curate directions.

reaction | equation | compartment | EC | gene rule | PMID
R05657 | 1-phenanthrol + CH3-R <-> L-argininium(1+) + 1-methoxyphenanthrene | intracellular | 2.1.1.- | BCQ_1950 | -
R09180 | CH3-R + 1-Hydroxy-6-methoxypyrene <-> 1,6-Dimethoxypyrene + L-argininium(1+) | intracellular | 2.1.1.- | BCQ_1950 | -
R09177 | H(+) + S-adenosyl-L-homocysteine + 1-Methoxypyrene <-> S-adenosyl-L-methionine + 1-Hydroxypyrene | intracellular | 2.1.1.- | BCQ_1950 | -
Protocatechuate:oxygen 3,4-oxidoreductase (decyclizing) | 2 H(+) + 3-carboxy-cis,cis-muconate(3-) <-> 3,4-dihydroxybenzoate + dioxygen | intracellular | 1.13.11.3 | - | -
R07687 | 2 H(+) + dioxygen + acene + 2 e(-) <-> Anthracene-9,10-dihydrodiol | intracellular | 1.14.-.- | BCQ_2494 or BCQ_PI030 | -